Transport, extracellular in Enterococcus faecium TX0133A (part 1 of 2)
Subsystem of AGORA2 Enterococcus faecium TX0133A, a genome-scale metabolic model of Enterococcus faecium TX0133A, version 2.01. It holds 158 reactions and 196 genes.

- 1,2-Diacyl-sn-glycerol (dioctadecanoyl, n-C18:0) [extracellular space] -> 1,2-Diacyl-sn-glycerol (dioctadecanoyl, n-C18:0) [cytosol]. 1,2 diacylglycerol transport (extracellular to cytoplasm, n-C18:0), no gene assigned.
- 1,5-Diaminopentane [cytosol] -> 1,5-Diaminopentane [extracellular space]. 1,5-Diaminopentane (cadaverine) export, no gene assigned.
- 2-Oxobutanoate [extracellular space] + H+ [extracellular space] <-> 2-Oxobutanoate [cytosol] + H+ [cytosol]. 2-Oxobutanoate transport via proton symport, reversible, no gene assigned.
- Acetaldehyde [extracellular space] <-> Acetaldehyde [cytosol]. Acetaldehyde Reversible Transport, no gene assigned.
- N-acetyl-D-glucosamine [extracellular space] + H+ [extracellular space] -> N-acetyl-D-glucosamine [cytosol] + H+ [cytosol]. N-acetylglucosamine transport via proton symport irreversible, no gene assigned.
- N-acetyl-D-glucosamine [extracellular space] + Phosphoenolpyruvate [cytosol] -> N-acetyl-D-glucosamine 6-phosphate(2-) [cytosol] + Pyruvate [cytosol]. N-Acetyl-D-glucosamine transport via PEP:Pyr PTS (EC 2.7.1.69), encoded by (HMPREF9523_RS05155 or HMPREF9523_RS10070) and unknown gene and (HMPREF9523_RS05155 or HMPREF9523_RS10070) and HMPREF9523_RS02845.
- (R)-Acetoin [extracellular space] <-> (R)-Acetoin [cytosol]. R acetoin diffusion, no gene assigned.
- Acetate [extracellular space] <-> Acetate [cytosol]. acetate transporter, no gene assigned.
- Adenosine [extracellular space] + H+ [extracellular space] <-> Adenosine [cytosol] + H+ [cytosol]. Adenosine Transport Cnt3, no gene assigned.
- Adenosylcobalamin [extracellular space] + ATP [cytosol] + H2O [cytosol] -> Adenosylcobalamin [cytosol] + ADP [cytosol] + H+ [cytosol] + phosphate [cytosol]. Adenosylcobalamin transport via ABC system, encoded by 749521.3.484_58.peg.
- L-alanyl-L-aspartate [extracellular space] + ATP [cytosol] + H2O [cytosol] -> ADP [cytosol] + L-alanyl-L-aspartate [cytosol] + H+ [cytosol] + phosphate [cytosol]. L-alanyl-L-aspartate transport via ABC system, encoded by (HMPREF9523_RS00270 or HMPREF9523_RS01520) or (HMPREF9523_RS01530 or HMPREF9523_RS00280) or (HMPREF9523_RS00275 or HMPREF9523_RS01515) or (HMPREF9523_RS00295 or HMPREF9523_RS01535).
- L-alanyl-L-glutamine [extracellular space] + ATP [cytosol] + H2O [cytosol] -> ADP [cytosol] + L-alanyl-L-glutamine [cytosol] + H+ [cytosol] + phosphate [cytosol]. L-alanyl-L-glutamine transport via ABC system, encoded by (HMPREF9523_RS00270 or HMPREF9523_RS01520) or (HMPREF9523_RS01530 or HMPREF9523_RS00280) or (HMPREF9523_RS00275 or HMPREF9523_RS01515) or (HMPREF9523_RS01535 or HMPREF9523_RS00295).
- L-alanyl-L-glutamate [extracellular space] + ATP [cytosol] + H2O [cytosol] -> ADP [cytosol] + L-alanyl-L-glutamate [cytosol] + H+ [cytosol] + phosphate [cytosol]. L-alanyl-L-glutamate transport via ABC system, encoded by (HMPREF9523_RS00270 or HMPREF9523_RS01520) or (HMPREF9523_RS00280 or HMPREF9523_RS01530) or (HMPREF9523_RS00275 or HMPREF9523_RS01515) or (HMPREF9523_RS01535 or HMPREF9523_RS00295).
- L-alanylglycine [extracellular space] + ATP [cytosol] + H2O [cytosol] -> ADP [cytosol] + L-alanylglycine [cytosol] + H+ [cytosol] + phosphate [cytosol]. L-alanylglycine transport via ABC system, encoded by (HMPREF9523_RS00270 or HMPREF9523_RS01520) or (HMPREF9523_RS01530 or HMPREF9523_RS00280) or (HMPREF9523_RS01515 or HMPREF9523_RS00275) or (HMPREF9523_RS01535 or HMPREF9523_RS00295).
- L-alanyl-L-histidine [extracellular space] + ATP [cytosol] + H2O [cytosol] -> ADP [cytosol] + L-alanyl-L-histidine [cytosol] + H+ [cytosol] + phosphate [cytosol]. L-alanyl-L-histidine transport via ABC system, encoded by (HMPREF9523_RS00270 or HMPREF9523_RS01520) or (HMPREF9523_RS00280 or HMPREF9523_RS01530) or (HMPREF9523_RS01515 or HMPREF9523_RS00275) or (HMPREF9523_RS00295 or HMPREF9523_RS01535).
- L-alanyl-L-leucine [extracellular space] + ATP [cytosol] + H2O [cytosol] -> ADP [cytosol] + L-alanyl-L-leucine [cytosol] + H+ [cytosol] + phosphate [cytosol]. L-alanyl-L-leucine transport via ABC system, encoded by (HMPREF9523_RS00270 or HMPREF9523_RS01520) or (HMPREF9523_RS01530 or HMPREF9523_RS00280) or (HMPREF9523_RS01515 or HMPREF9523_RS00275) or (HMPREF9523_RS00295 or HMPREF9523_RS01535).
- L-alanine [extracellular space] <-> L-alanine [cytosol]. Transport of Alanine via Pat4, encoded by 749521.3.1056.peg or 749521.3.1465.peg or 749521.3.1980.peg.
- L-alanyl-L-threonine [extracellular space] + ATP [cytosol] + H2O [cytosol] -> ADP [cytosol] + L-alanyl-L-threonine [cytosol] + H+ [cytosol] + phosphate [cytosol]. L-alanyl-L-threonine transport via ABC system, encoded by (HMPREF9523_RS00270 or HMPREF9523_RS01520) or (HMPREF9523_RS00280 or HMPREF9523_RS01530) or (HMPREF9523_RS01515 or HMPREF9523_RS00275) or (HMPREF9523_RS00295 or HMPREF9523_RS01535).
- Arbutin [extracellular space] + Phosphoenolpyruvate [cytosol] -> Arbutin 6-phosphate [cytosol] + Pyruvate [cytosol]. arbutin transport via PEP:Pyr PTS, encoded by (HMPREF9523_RS12050 or HMPREF9523_RS04000 or HMPREF9523_RS11470) and (HMPREF9523_RS11470 or HMPREF9523_RS04000 or HMPREF9523_RS12050) and HMPREF9523_RS02845 and (HMPREF9523_RS11470 or HMPREF9523_RS04000 or HMPREF9523_RS12050) and unknown gene.
- L-arabinose [extracellular space] + ATP [cytosol] + H2O [cytosol] -> ADP [cytosol] + L-arabinose [cytosol] + H+ [cytosol] + phosphate [cytosol]. L-arabinose transport via ABC system (EC 3.6.3.17), encoded by (HMPREF9523_RS10295 and HMPREF9523_RS10305 and HMPREF9523_RS10300) or HMPREF9523_RS00220 or HMPREF9523_RS10920 or HMPREF9523_RS10915 or HMPREF9523_RS10910.
- L-arabinose [extracellular space] + H+ [extracellular space] <-> L-arabinose [cytosol] + H+ [cytosol]. L-arabinose transport via proton symport, encoded by HMPREF9523_RS08875.
- L-arginine [extracellular space] + H+ [extracellular space] -> L-arginine [cytosol] + H+ [cytosol]. L arginine transport in via proton symport, no gene assigned.
- L-arginine [extracellular space] + Ornithine [cytosol] <-> L-arginine [cytosol] + Ornithine [extracellular space]. Y+Lat2 Utilized Transport, encoded by 749521.3.1042.peg or 749521.3.1044.peg or 749521.3.788.peg.
- Arsenobetaine [extracellular space] + ATP [cytosol] + H2O [cytosol] -> ADP [cytosol] + Arsenobetaine [cytosol] + H+ [cytosol] + phosphate [cytosol]. arsenobetaine transport in via ABC system, encoded by HMPREF9523_RS13670 and HMPREF9523_RS13675 and HMPREF9523_RS13670.
- ATP [cytosol] + Biotin [extracellular space] + H2O [cytosol] -> ADP [cytosol] + Biotin [cytosol] + H+ [cytosol] + phosphate [cytosol]. Biotin transport via ABC system, encoded by 749521.3.1444_16.peg.
- calcium(2+) [extracellular space] + H+ [cytosol] -> calcium(2+) [cytosol] + H+ [extracellular space]. Calcium transport via proton antiport, irreversible, no gene assigned.
- ATP [cytosol] + Cadmium [cytosol] + H2O [cytosol] -> ADP [cytosol] + Cadmium [extracellular space] + H+ [cytosol] + phosphate [cytosol]. cadmium transport out via ABC system (EC 3.6.3.3, 3.6.3.46), encoded by HMPREF9523_RS02985 or HMPREF9523_RS06685 or HMPREF9523_RS07685 or HMPREF9523_RS05610 or HMPREF9523_RS06680.
- Cadmium [cytosol] + H+ [extracellular space] + potassium [extracellular space] <-> Cadmium [extracellular space] + H+ [cytosol] + potassium [cytosol]. cadmium transport out via antiport, reversible, encoded by HMPREF9523_RS12985.
- potassium [extracellular space] <-> potassium [cytosol]. potassium transport via uniport reversible (facilitated diffusion), no gene assigned.
- H+ [extracellular space] + potassium [cytosol] -> H+ [cytosol] + potassium [extracellular space]. potassium proton antiporter irreversible, encoded by (HMPREF9523_RS06945 or HMPREF9523_RS02735) or HMPREF9523_RS13005.
- H+ [extracellular space] + potassium [extracellular space] + Zinc [cytosol] <-> H+ [cytosol] + potassium [cytosol] + Zinc [extracellular space]. Zinc transport out via antiport, encoded by HMPREF9523_RS12985.
- ATP [cytosol] + H2O [cytosol] + Zinc [extracellular space] -> ADP [cytosol] + H+ [cytosol] + phosphate [cytosol] + Zinc [cytosol]. zinc transport via ABC system (EC 3.6.3.5), encoded by HMPREF9523_RS07605 and HMPREF9523_RS07615 and HMPREF9523_RS07610.
- cellobiose [extracellular space] + Phosphoenolpyruvate [cytosol] -> 6-Phospho-beta-D-glucosyl-(1,4)-D-glucose [cytosol] + Pyruvate [cytosol]. cellobiose transport via PEPPyr PTS, encoded by ((HMPREF9523_RS09660 or HMPREF9523_RS13880 or HMPREF9523_RS10260) and (HMPREF9523_RS00770 or HMPREF9523_RS13875 or HMPREF9523_RS09645 or HMPREF9523_RS09665 or HMPREF9523_RS05170 or HMPREF9523_RS09670 or HMPREF9523_RS10270 or HMPREF9523_RS04885)) or (HMPREF9523_RS13885 or HMPREF9523_RS10250 or HMPREF9523_RS09655 or HMPREF9523_RS12230).
- ATP [cytosol] + L-cysteinylglycine [extracellular space] + H2O [cytosol] -> ADP [cytosol] + L-cysteinylglycine [cytosol] + H+ [cytosol] + phosphate [cytosol]. L-cysteinylglycine transport via ABC system, encoded by (HMPREF9523_RS01520 or HMPREF9523_RS00270) or (HMPREF9523_RS00280 or HMPREF9523_RS01530) or (HMPREF9523_RS01515 or HMPREF9523_RS00275) or (HMPREF9523_RS00295 or HMPREF9523_RS01535).
- ATP [cytosol] + Choline [extracellular space] + H2O [cytosol] -> ADP [cytosol] + Choline [cytosol] + H+ [cytosol] + phosphate [cytosol]. choline transport via ABC system, encoded by HMPREF9523_RS04420 and HMPREF9523_RS04415 and HMPREF9523_RS04410 and HMPREF9523_RS04425.
- Choline [extracellular space] + H+ [extracellular space] <-> Choline [cytosol] + H+ [cytosol]. choline transport via proton symport, reversible, encoded by HMPREF9523_RS06935.
- ATP [cytosol] + Choline sulfate [extracellular space] + H2O [cytosol] -> ADP [cytosol] + Choline sulfate [cytosol] + H+ [cytosol] + phosphate [cytosol]. Choline ABC transport, encoded by HMPREF9523_RS04425 and HMPREF9523_RS04410 and HMPREF9523_RS04415 and HMPREF9523_RS04420.
- CO2 [extracellular space] <-> CO2 [cytosol]. CO2 Transporter via Diffusion, no gene assigned.
- Co2+ [cytosol] <-> Co2+ [extracellular space]. cobalt transport in/out via permease (no H+), encoded by HMPREF9523_RS03360.
- ATP [cytosol] + L-Carnitine [extracellular space] + H2O [cytosol] -> ADP [cytosol] + L-Carnitine [cytosol] + H+ [cytosol] + phosphate [cytosol]. L-carnitine transport via ABC system, encoded by HMPREF9523_RS04420 and HMPREF9523_RS04410 and HMPREF9523_RS04425 and HMPREF9523_RS04415.
- ATP [cytosol] + crotonobetaine [extracellular space] + H2O [cytosol] -> ADP [cytosol] + crotonobetaine [cytosol] + H+ [cytosol] + phosphate [cytosol]. Crotono-betaine ABC transport, encoded by HMPREF9523_RS13670 and HMPREF9523_RS13675 and HMPREF9523_RS13670.
- D-alanine [extracellular space] + H+ [extracellular space] <-> D-alanine [cytosol] + H+ [cytosol]. D-Alanine Transport via Proton Symport, encoded by HMPREF9523_RS09730 or (unknown gene and HMPREF9523_RS09730).
- ATP [cytosol] + Gemcitabine [extracellular space] + H2O [cytosol] -> ADP [cytosol] + Gemcitabine [cytosol] + H+ [cytosol] + phosphate [cytosol]. Gemcitabine (2,2-difluorodeoxycytidine) Purine nucleoside ABC transporter, no gene assigned.
- 2,2-Difluorodeoxyuridine [cytosol] -> 2,2-Difluorodeoxyuridine [extracellular space]. 2,2-Difluorodeoxyuridine export, no gene assigned.
- L-dopa [extracellular space] + Dopamine [cytosol] <-> L-dopa [cytosol] + Dopamine [extracellular space]. L-Dopa/Dopamine antiport, encoded by 749521.3.1979.peg or 749521.3.2859.peg.
- L-dopa [extracellular space] + Dopamine [cytosol] + H+ [cytosol] + Sodium [extracellular space] <-> L-dopa [cytosol] + Dopamine [extracellular space] + H+ [extracellular space] + Sodium [cytosol]. L-Dopa/Dopamine antiport via Na+ and proton, encoded by 749521.3.2860.peg.
- ATP [cytosol] + 2-deoxy-D-ribose [extracellular space] + H2O [cytosol] -> ADP [cytosol] + 2-deoxy-D-ribose [cytosol] + H+ [cytosol] + phosphate [cytosol]. Deoxyribose transport via ABC system, encoded by unknown gene and HMPREF9523_RS14385 and unknown genes.
- H+ [extracellular space] + D-serine [extracellular space] <-> H+ [cytosol] + D-serine [cytosol]. d_Serine transport via proton symport, encoded by HMPREF9523_RS09730.
- H+ [extracellular space] + D-lactate [extracellular space] <-> H+ [cytosol] + D-lactate [cytosol]. D-Lactate Transport via Proton Symport, no gene assigned.
- Ethanol [extracellular space] + H+ [extracellular space] <-> Ethanol [cytosol] + H+ [cytosol]. ethanol reversible transport via proton symport, no gene assigned.
- ATP [cytosol] + Fe2+ [extracellular space] + H2O [cytosol] -> ADP [cytosol] + Fe2+ [cytosol] + H+ [cytosol] + phosphate [cytosol]. iron (II) transport via ABC system, encoded by HMPREF9523_RS13690 or feoB.
- ATP [cytosol] + Fe3+ [extracellular space] + H2O [cytosol] -> ADP [cytosol] + Fe3+ [cytosol] + H+ [cytosol] + phosphate [cytosol]. iron (III) transport via ABC system (EC 3.6.3.30), no gene assigned.
- ATP [cytosol] + Ferrichrome [extracellular space] + H2O [cytosol] -> ADP [cytosol] + Ferrichrome [cytosol] + H+ [cytosol] + phosphate [cytosol]. Ferrichrome transport via ABC module, encoded by HMPREF9523_RS01570 and HMPREF9523_RS01580 and HMPREF9523_RS01585.
- Formate [extracellular space] + H+ [extracellular space] <-> Formate [cytosol] + H+ [cytosol]. formate transport in via proton symport, encoded by HMPREF9523_RS07060.
- D-Fructose [extracellular space] + Phosphoenolpyruvate [cytosol] -> D-Fructose 1-phosphate [cytosol] + Pyruvate [cytosol]. D-fructose transport via PEP:Pyr PTS, encoded by (HMPREF9523_RS03055 or HMPREF9523_RS03050 or HMPREF9523_RS00990) and unknown gene and (HMPREF9523_RS03055 or HMPREF9523_RS00990) and HMPREF9523_RS02845 and (HMPREF9523_RS03055 or HMPREF9523_RS00990).
- D-Fructose [extracellular space] <-> D-Fructose [cytosol]. Transport of D-Fructose via Uniport, no gene assigned.
- galactitol [extracellular space] + Phosphoenolpyruvate [cytosol] -> Galactitol 1-phosphate [cytosol] + Pyruvate [cytosol]. Galactitol transport via PEP:Pyr PTS, encoded by unknown gene and HMPREF9523_RS04850 and HMPREF9523_RS04845 and HMPREF9523_RS04840 and HMPREF9523_RS02845.
- ATP [cytosol] + D-Galactose [extracellular space] + H2O [cytosol] -> ADP [cytosol] + D-Galactose [cytosol] + H+ [cytosol] + phosphate [cytosol]. D-galactose transport via ABC system (EC 3.6.3.17), no gene assigned.
- D-Galactose [extracellular space] <-> D-Galactose [cytosol]. Galactose Transport (Uniport), no gene assigned.
- D-Galactose [extracellular space] + 2 H+ [extracellular space] -> D-Galactose [cytosol] + 2 H+ [cytosol]. D-Galactose Transport via Proton Symport, encoded by HMPREF9523_RS08875.
- D-Glucosamine [extracellular space] + Phosphoenolpyruvate [cytosol] -> D-Glucosamine 6-phosphate [cytosol] + Pyruvate [cytosol]. D-glucosamine transport via PEP:Pyr PTS, encoded by unknown gene and HMPREF9523_RS02845.
- ATP [cytosol] + gamma-butyrobetaine [extracellular space] + H2O [cytosol] -> ADP [cytosol] + gamma-butyrobetaine [cytosol] + H+ [cytosol] + phosphate [cytosol]. gbbtn[c] ABC transport, encoded by HMPREF9523_RS13670 and HMPREF9523_RS13675 and HMPREF9523_RS13670.
- ATP [cytosol] + D-glucose [extracellular space] + H2O [cytosol] -> ADP [cytosol] + D-glucose [cytosol] + H+ [cytosol] + phosphate [cytosol]. D-glucose transport via ABC system (EC 3.6.3.17), encoded by (HMPREF9523_RS10295 and HMPREF9523_RS10305 and HMPREF9523_RS10300) or HMPREF9523_RS00220.
- D-glucose [extracellular space] + Phosphoenolpyruvate [cytosol] -> D-Glucose 6-phosphate [cytosol] + Pyruvate [cytosol]. D-glucose transport via PEP:Pyr PTS, encoded by unknown genes and HMPREF9523_RS02845) or (HMPREF9523_RS14230 and HMPREF9523_RS14230).
- ATP [cytosol] + L-glutamine [extracellular space] + H2O [cytosol] -> ADP [cytosol] + L-glutamine [cytosol] + H+ [cytosol] + phosphate [cytosol]. L-glutamine transport via ABC system (EC 3.6.3.21), encoded by unknown gene and HMPREF9523_RS11730 and unknown gene.
- 4-Aminobutanoate [cytosol] + L-glutamate [extracellular space] <-> 4-Aminobutanoate [extracellular space] + L-glutamate [cytosol]. 4-aminobutyrate/glutamate antiport, encoded by HMPREF9523_RS11585.
- ATP [cytosol] + Glycyl-L-asparagine [extracellular space] + H2O [cytosol] -> ADP [cytosol] + Glycyl-L-asparagine [cytosol] + H+ [cytosol] + phosphate [cytosol]. Glycyl-L-asparagine transport via ABC system, encoded by (HMPREF9523_RS00270 or HMPREF9523_RS01520) or (HMPREF9523_RS01530 or HMPREF9523_RS00280) or (HMPREF9523_RS00275 or HMPREF9523_RS01515) or (HMPREF9523_RS00295 or HMPREF9523_RS01535).
- ATP [cytosol] + Glycyl-L-aspartate [extracellular space] + H2O [cytosol] -> ADP [cytosol] + Glycyl-L-aspartate [cytosol] + H+ [cytosol] + phosphate [cytosol]. Glycyl-L-aspartate transport via ABC system, encoded by (HMPREF9523_RS01520 or HMPREF9523_RS00270) or (HMPREF9523_RS01530 or HMPREF9523_RS00280) or (HMPREF9523_RS01515 or HMPREF9523_RS00275) or (HMPREF9523_RS01535 or HMPREF9523_RS00295).
- ATP [cytosol] + glycine betaine [extracellular space] + H2O [cytosol] -> ADP [cytosol] + glycine betaine [cytosol] + H+ [cytosol] + phosphate [cytosol]. Glycine betaine transport via ABC system, encoded by (HMPREF9523_RS13670 and HMPREF9523_RS13670 and HMPREF9523_RS13675) or HMPREF9523_RS05535 or HMPREF9523_RS05530 or HMPREF9523_RS13675.
- ATP [cytosol] + Gly-Cys [extracellular space] + H2O [cytosol] -> ADP [cytosol] + Gly-Cys [cytosol] + H+ [cytosol] + phosphate [cytosol]. Gly-Cys ABC transporter, encoded by (HMPREF9523_RS00270 or HMPREF9523_RS01520) or (HMPREF9523_RS01530 or HMPREF9523_RS00280) or (HMPREF9523_RS01515 or HMPREF9523_RS00275) or (HMPREF9523_RS00295 or HMPREF9523_RS01535).
- Glycerol [cytosol] <-> Glycerol [extracellular space]. Glycerol Transport via Channel, encoded by HMPREF9523_RS11425 or HMPREF9523_RS07015.
- ATP [cytosol] + Glycyl-L-glutamine [extracellular space] + H2O [cytosol] -> ADP [cytosol] + Glycyl-L-glutamine [cytosol] + H+ [cytosol] + phosphate [cytosol]. Glycyl-L-glutamine transport via ABC system, encoded by (HMPREF9523_RS01520 or HMPREF9523_RS00270) or (HMPREF9523_RS01530 or HMPREF9523_RS00280) or (HMPREF9523_RS01515 or HMPREF9523_RS00275) or (HMPREF9523_RS00295 or HMPREF9523_RS01535).
- ATP [cytosol] + Glycyl-L-glutamate [extracellular space] + H2O [cytosol] -> ADP [cytosol] + Glycyl-L-glutamate [cytosol] + H+ [cytosol] + phosphate [cytosol]. Glycyl-L-glutamate transport via ABC system, encoded by (HMPREF9523_RS01520 or HMPREF9523_RS00270) or (HMPREF9523_RS00280 or HMPREF9523_RS01530) or (HMPREF9523_RS01515 or HMPREF9523_RS00275) or (HMPREF9523_RS01535 or HMPREF9523_RS00295).
- Glycylleucine [extracellular space] + H+ [extracellular space] -> Glycylleucine [cytosol] + H+ [cytosol]. Transport of Glycylleucine by the Apical Pept1 Amino Acid Transporters, encoded by (HMPREF9523_RS00270 or HMPREF9523_RS01520) or (HMPREF9523_RS00280 or HMPREF9523_RS01530) or (HMPREF9523_RS01515 or HMPREF9523_RS00275) or (HMPREF9523_RS01535 or HMPREF9523_RS00295).
- ATP [cytosol] + Glycyl-L-methionine [extracellular space] + H2O [cytosol] -> ADP [cytosol] + Glycyl-L-methionine [cytosol] + H+ [cytosol] + phosphate [cytosol]. Glycyl-L-methionine transport via ABC system, encoded by (HMPREF9523_RS01520 or HMPREF9523_RS00270) or (HMPREF9523_RS00280 or HMPREF9523_RS01530) or (HMPREF9523_RS01515 or HMPREF9523_RS00275) or (HMPREF9523_RS00295 or HMPREF9523_RS01535).
- ATP [cytosol] + Glycylphenylalanine [extracellular space] + H2O [cytosol] -> ADP [cytosol] + Glycylphenylalanine [cytosol] + H+ [cytosol] + phosphate [cytosol]. Glycyl-L-phenylalanine transport via ABC system, encoded by (HMPREF9523_RS00270 or HMPREF9523_RS01520) or (HMPREF9523_RS01530 or HMPREF9523_RS00280) or (HMPREF9523_RS01515 or HMPREF9523_RS00275) or (HMPREF9523_RS00295 or HMPREF9523_RS01535).